Anaplerotic Reactions in Moraxella catarrhalis BBH18
Subsystem of EMBL GEMs Moraxella catarrhalis BBH18, a genome-scale metabolic model of Moraxella catarrhalis BBH18. It holds 5 reactions and 6 genes.
The model file names no subsystems; reactions are grouped by the subsystem or pathway that their identifiers have in BiGG, VMH, KEGG or MetaCyc, so a group may be only a fragment of its pathway.

- Isocitrate → Glyoxylate + Succinate in the cytosol. Isocitrate lyase (EC 4.1.3.1), encoded by WP_003672029.1.
- Acetyl-CoA + Glyoxylate + H2O → CoA + H+ + L-Malate in the cytosol. Malate synthase (EC 2.3.3.9), encoded by WP_013108173.1.
- L-Malate + NADP+ → CO2 + NADPH + Pyruvate in the cytosol. Malic enzyme (NADP) (EC 1.1.1.40), encoded by WP_013107750.1.
- H2O + Diphosphate → H+ + 2 Phosphate in the cytosol. Inorganic diphosphatase (EC 3.6.1.1), encoded by DQN50_RS05520 [WP_003660140_1] or WP_013108258.1.
- ATP + Oxaloacetate → ADP + CO2 + Phosphoenolpyruvate in the cytosol. Phosphoenolpyruvate carboxykinase (EC 4.1.1.49), encoded by WP_003673153.1.

Genes: WP_003672029.1, WP_013108173.1, WP_013107750.1, DQN50_RS05520, WP_013108258.1, WP_003673153.1